A KEGG organism pathway
Organism: Arachidicoccus soli (Prokaryotes > Bacteria > Bacteroidota > Arachidicoccus)
Derived from the reference map by orthology, which does not show that the pathway is active here.

Reaction sequence 1
Step 1: D-Fructose 6-phosphate <=> D-Mannose 6-phosphate. D-Mannose 6-phosphate <=> D-Fructose 6-phosphate (R00772, EC 5.3.1.8). Catalysed by mannose-6-phosphate isomerase: manA (D6B99_01955).
Step 2: D-Mannose 6-phosphate <=> D-Mannose 1-phosphate (R01818, EC 5.4.2.8). Catalysed by phosphomannomutase: glmM (D6B99_14070).
Step 3: D-Mannose 1-phosphate => GDP-mannose. GTP + D-Mannose 1-phosphate <=> Diphosphate + GDP-mannose (R00885, EC 2.7.7.13). Catalysed by mannose-1-phosphate guanylyltransferase: D6B99_01690, D6B99_05315, D6B99_10485.
Step 4: GDP-mannose => GDP-4-dehydro-6-deoxy-D-mannose. GDP-mannose <=> GDP-4-dehydro-6-deoxy-D-mannose + H2O (R00888, EC 4.2.1.47). Catalysed by GDPmannose 4,6-dehydratase: gmd (D6B99_10495).
Step 5: GDP-4-dehydro-6-deoxy-D-mannose => GDP-4-amino-4,6-dideoxy-alpha-D-mannose. GDP-4-amino-4,6-dideoxy-alpha-D-mannose + 2-Oxoglutarate <=> GDP-4-dehydro-6-deoxy-D-mannose + L-Glutamate (R10460, EC 2.6.1.102). Catalysed by perosamine synthetase: D6B99_10540.

Reaction sequence 2
Step 1: D-Ribulose 5-phosphate => D-Arabinose 5-phosphate. D-Arabinose 5-phosphate <=> D-Ribulose 5-phosphate (R01530, EC 5.3.1.13). Catalysed by arabinose-5-phosphate isomerase: D6B99_09995.
Step 2: D-Arabinose 5-phosphate => 3-Deoxy-D-manno-octulosonate 8-phosphate. 3-Deoxy-D-manno-octulosonate 8-phosphate + Orthophosphate <=> Phosphoenolpyruvate + D-Arabinose 5-phosphate + H2O (R03254, EC 2.5.1.55). Catalysed by 2-dehydro-3-deoxyphosphooctonate aldolase (KDO 8-P synthase): D6B99_06040.
Step 3: 3-Deoxy-D-manno-octulosonate 8-phosphate => 3-Deoxy-D-manno-octulosonate. 3-Deoxy-D-manno-octulosonate 8-phosphate + H2O <=> 3-Deoxy-D-manno-octulosonate + Orthophosphate (R03350, EC 3.1.3.45). Catalysed by 3-deoxy-D-manno-octulosonate 8-phosphate phosphatase (KDO 8-P phosphatase): D6B99_03255.
Step 4: 3-Deoxy-D-manno-octulosonate => CMP-3-deoxy-D-manno-octulosonate. CTP + 3-Deoxy-D-manno-octulosonate <=> Diphosphate + CMP-3-deoxy-D-manno-octulosonate (R03351, EC 2.7.7.38). Catalysed by 3-deoxy-manno-octulosonate cytidylyltransferase (CMP-KDO synthetase): kdsB (D6B99_03345).

Reaction sequence 3
Step 1: D-Glucose 1-phosphate => dTDP-glucose. dTTP + D-Glucose 1-phosphate <=> Diphosphate + dTDP-glucose (R02328, EC 2.7.7.24). Catalysed by glucose-1-phosphate thymidylyltransferase: rfbA (D6B99_09740), D6B99_14570.
Step 2: dTDP-glucose => dTDP-4-oxo-6-deoxy-D-glucose. dTDP-glucose <=> dTDP-4-oxo-6-deoxy-D-glucose + H2O (R06513, EC 4.2.1.46). Catalysed by dTDP-glucose 4,6-dehydratase: rfbB (D6B99_09750).
Step 3: dTDP-4-oxo-6-deoxy-D-glucose <=> dTDP-4-dehydro-beta-L-rhamnose (R06514, EC 5.1.3.13). Catalysed by dTDP-4-dehydrorhamnose 3,5-epimerase: rfbC (D6B99_09745).
Step 4: dTDP-4-dehydro-beta-L-rhamnose => dTDP-L-rhamnose. dTDP-L-rhamnose + NADP+ <=> dTDP-4-dehydro-beta-L-rhamnose + NADPH + H+ (R02777, EC 1.1.1.133). Catalysed by dTDP-4-dehydrorhamnose reductase: rfbD (D6B99_02545).

Reaction sequence 4
Step 1: Sedoheptulose 7-phosphate <=> D-glycero-alpha-D-manno-Heptose 7-phosphate (R09769, EC 5.3.1.28). Catalysed by D-sedoheptulose 7-phosphate isomerase: D6B99_15395.
Step 2: D-glycero-alpha-D-manno-Heptose 7-phosphate => D-glycero-alpha-D-manno-Heptose 1,7-bisphosphate. D-glycero-alpha-D-manno-Heptose 7-phosphate + ATP <=> D-glycero-alpha-D-manno-Heptose 1,7-bisphosphate + ADP (R09770, EC 2.7.1.168). Catalysed by D-glycero-alpha-D-manno-heptose-7-phosphate kinase: D6B99_15390.
Step 3: D-glycero-alpha-D-manno-Heptose 1,7-bisphosphate => D-glycero-alpha-D-manno-Heptose 1-phosphate. D-glycero-alpha-D-manno-Heptose 1,7-bisphosphate + H2O <=> D-glycero-alpha-D-manno-Heptose 1-phosphate + Orthophosphate (R09771, EC 3.1.3.83). Catalysed by D-glycero-D-manno-heptose 1,7-bisphosphate phosphatase: D6B99_15410.
Step 4: D-glycero-alpha-D-manno-Heptose 1-phosphate => GDP-D-glycero-alpha-D-manno-heptose. D-glycero-alpha-D-manno-Heptose 1-phosphate + GTP <=> GDP-D-glycero-alpha-D-manno-heptose + Diphosphate (R09772, EC 2.7.7.71). Catalysed by D-glycero-alpha-D-manno-heptose 1-phosphate guanylyltransferase: D6B99_15400.

Reaction sequence 5
Step 1: UDP-glucose <=> UDP-alpha-D-galactose (R00291, EC 5.1.3.2). Catalysed by UDP-glucose 4-epimerase: galE (D6B99_04205).
Step 2: UDP-alpha-D-galactose <=> UDP-alpha-D-galactofuranose (R00505, EC 5.4.99.9). Catalysed by UDP-galactopyranose mutase: glf (D6B99_16330).

Reaction sequence 6 (genes listed for only part of it)
Step 1: Sedoheptulose 7-phosphate <=> D-glycero-beta-D-manno-Heptose 7-phosphate (R05645, EC 5.3.1.28). Catalysed by D-sedoheptulose 7-phosphate isomerase: D6B99_15395.
Step 2: D-glycero-beta-D-manno-Heptose 7-phosphate => D-glycero-beta-D-manno-Heptose 1,7-bisphosphate. ATP + D-glycero-beta-D-manno-Heptose 7-phosphate <=> ADP + D-glycero-beta-D-manno-Heptose 1,7-bisphosphate (R05646, EC 2.7.1.167). Catalysed by D-glycero-beta-D-manno-heptose-7-phosphate kinase: D6B99_10905.
Step 3: D-glycero-beta-D-manno-Heptose 1,7-bisphosphate => D-glycero-beta-D-manno-Heptose 1-phosphate. D-glycero-beta-D-manno-Heptose 1,7-bisphosphate + H2O <=> D-glycero-beta-D-manno-Heptose 1-phosphate + Orthophosphate (R05647, EC 3.1.3.82). Catalysed by D-glycero-D-manno-heptose 1,7-bisphosphate phosphatase: D6B99_15410.
Step 4: D-glycero-beta-D-manno-Heptose 1-phosphate => ADP-D-glycero-beta-D-manno-heptose. ATP + D-glycero-beta-D-manno-Heptose 1-phosphate <=> Diphosphate + ADP-D-glycero-beta-D-manno-heptose (R05644, EC 2.7.7.70). Catalysed by D-glycero-beta-D-manno-heptose 1-phosphate adenylyltransferase: rfaE2 (D6B99_04175).
Step 5: ADP-D-glycero-beta-D-manno-heptose => ADP-L-glycero-beta-D-manno-heptose. Reaction R05176. No gene is listed for this step.

Reaction sequence 7 (genes listed for only part of it)
Step 1: D-Fructose 6-phosphate => D-Glucosamine 6-phosphate. L-Glutamine + D-Fructose 6-phosphate <=> L-Glutamate + D-Glucosamine 6-phosphate (R00768, EC 2.6.1.16). Catalysed by glutamine---fructose-6-phosphate transaminase (isomerizing): glmS (D6B99_05670).
Step 2: D-Glucosamine 6-phosphate => alpha-D-Glucosamine 1-phosphate. Reaction R02060. No gene is listed for this step.
Step 3: alpha-D-Glucosamine 1-phosphate => N-Acetyl-alpha-D-glucosamine 1-phosphate. Reaction R05332. No gene is listed for this step.
Step 4: N-Acetyl-alpha-D-glucosamine 1-phosphate => UDP-N-acetyl-alpha-D-glucosamine. Reaction R00416. No gene is listed for this step.
Step 5: UDP-N-acetyl-alpha-D-glucosamine => UDP-N-acetyl-3-(1-carboxyvinyl)-D-glucosamine. Phosphoenolpyruvate + UDP-N-acetyl-alpha-D-glucosamine <=> UDP-N-acetyl-3-(1-carboxyvinyl)-D-glucosamine + Orthophosphate (R00660, EC 2.5.1.7). Catalysed by UDP-N-acetylglucosamine 1-carboxyvinyltransferase: murA (D6B99_07855).
Step 6: UDP-N-acetyl-3-(1-carboxyvinyl)-D-glucosamine => UDP-N-acetylmuramate. UDP-N-acetylmuramate + NAD+ <=> UDP-N-acetyl-3-(1-carboxyvinyl)-D-glucosamine + NADH + H+ (R03191, EC 1.3.1.98). Catalysed by UDP-N-acetylmuramate dehydrogenase: D6B99_04870. Alternatively: UDP-N-acetylmuramate + NADP+ <=> UDP-N-acetyl-3-(1-carboxyvinyl)-D-glucosamine + NADPH + H+ (R03192, EC 1.3.1.98). Catalysed by UDP-N-acetylmuramate dehydrogenase: D6B99_04870.

Reaction sequence 8 (genes listed for only part of it)
Step 1: UDP-N-acetyl-alpha-D-glucosamine => UDP-N-acetyl-2-amino-2-deoxy-D-glucuronate. UDP-N-acetyl-alpha-D-glucosamine + 2 NAD+ + H2O <=> UDP-N-acetyl-2-amino-2-deoxy-D-glucuronate + 2 NADH + 2 H+ (R00421, EC 1.1.1.136). Catalysed by UDP-N-acetyl-D-glucosamine/UDP-N-acetyl-D-galactosamine dehydrogenase: D6B99_10555.
Step 2: UDP-N-acetyl-2-amino-2-deoxy-D-glucuronate <=> UDP-N-acetyl-D-galactosaminuronic acid. Reaction R08706. No gene is listed for this step.
Step 3: From the substrate of step 1: UDP-N-acetyl-alpha-D-glucosamine <=> UDP-N-acetyl-D-galactosamine. Reaction R00418. No gene is listed for this step.
Step 4: UDP-N-acetyl-D-galactosamine => UDP-N-acetyl-D-galactosaminuronic acid. UDP-N-acetyl-D-galactosamine + 2 NAD+ + H2O <=> UDP-N-acetyl-D-galactosaminuronic acid + 2 NADH + 2 H+ (R06894, EC 1.1.1.-). Catalysed by UDP-N-acetyl-D-glucosamine/UDP-N-acetyl-D-galactosamine dehydrogenase: D6B99_10555.

Further reactions
UDP-N-acetyl-alpha-D-glucosamine => UDP-2-acetamido-2,6-dideoxy-beta-L-arabino-hexos-4-ulose. UDP-N-acetyl-alpha-D-glucosamine <=> UDP-2-acetamido-2,6-dideoxy-beta-L-arabino-hexos-4-ulose + H2O (R09697, EC 4.2.1.115). Catalysed by UDP-N-acetylglucosamine 4,6-dehydratase: D6B99_10550.
UDP-2-acetamido-2-deoxy-alpha-D-ribo-hex-3-uluronate => UDP-2-acetamido-3-amino-2,3-dideoxy-alpha-D-glucuronate. UDP-2-acetamido-2-deoxy-alpha-D-ribo-hex-3-uluronate + L-Glutamate <=> UDP-2-acetamido-3-amino-2,3-dideoxy-alpha-D-glucuronate + 2-Oxoglutarate (R10141, EC 2.6.1.98). Catalysed by UDP-2-acetamido-2-deoxy-ribo-hexuluronate aminotransferase: D6B99_02540.
1,6-Anhydro-N-acetyl-beta-muramate => N-Acetylmuramic acid 6-phosphate. ATP + 1,6-Anhydro-N-acetyl-beta-muramate + H2O <=> ADP + N-Acetylmuramic acid 6-phosphate (R12755, EC 2.7.1.170). Catalysed by anhydro-N-acetylmuramic acid kinase: D6B99_01175.
alpha-D-Glucose => alpha-D-Glucose 6-phosphate. ATP + alpha-D-Glucose <=> ADP + alpha-D-Glucose 6-phosphate (R01786, EC 2.7.1.2). Catalysed by glucokinase: D6B99_01620.
UDP-glucose => UDP-glucuronate. UDP-glucose + H2O + 2 NAD+ <=> UDP-glucuronate + 2 NADH + 2 H+ (R00286, EC 1.1.1.22). Catalysed by UDPglucose 6-dehydrogenase: D6B99_14000.
myo-Inositol => D-Glucuronate. myo-Inositol + Oxygen <=> D-Glucuronate + H2O (R01184, EC 1.13.99.1). Catalysed by inositol oxygenase: D6B99_08945.
alpha-D-Galactose => alpha-D-Galactose 1-phosphate. ATP + alpha-D-Galactose <=> ADP + alpha-D-Galactose 1-phosphate (R01092, EC 2.7.1.6). Catalysed by galactokinase: D6B99_03585.
GDP-4-dehydro-6-deoxy-D-mannose => GDP-L-fucose. GDP-L-fucose + NADP+ <=> GDP-4-dehydro-6-deoxy-D-mannose + NADPH + H+ (R05692, EC 1.1.1.271). Catalysed by GDP-L-fucose synthase: D6B99_10490.
UDP-N-acetyl-alpha-D-glucosamine <=> UDP-N-acetyl-D-mannosamine (R00420, EC 5.1.3.14). Catalysed by UDP-N-acetylglucosamine 2-epimerase (non-hydrolysing): D6B99_10895.
D-Glucose 1-phosphate => ADP-glucose. ATP + D-Glucose 1-phosphate <=> Diphosphate + ADP-glucose (R00948, EC 2.7.7.27). Catalysed by glucose-1-phosphate adenylyltransferase: D6B99_09865.
alpha-D-Glucose 6-phosphate <=> D-Fructose 6-phosphate (R13199, EC 5.3.1.9). Catalysed by glucose-6-phosphate isomerase: D6B99_09720.
UDP-L-arabinose <=> UDP-L-arabinofuranose (R09009, EC 5.4.99.9). Catalysed by UDP-galactopyranose mutase: glf.

Name of this pathway: Biosynthesis of nucleotide sugars - Arachidicoccus soli
KEGG pathway ark01250
Class: Pathway map

Modules complete in this genome
CMP-KDO biosynthesis, ribulose-5P => CMP-KDO (M00063)
dTDP-L-Rha biosynthesis, Glc-1P => dTDP-L-Rha (M00793)
GDP-L-Fuc biosynthesis, GDP-Man => GDP-L-Fuc (M01016)
GDP-DDmanHep biosynthesis, sedoheptulose-7P => GDP-DDmanHep (M01028)
GDP-D-Rha4N biosynthesis, Fru-6P => GDP-D-Rha4N (M01006)
UDP-Galf biosynthesis, UDP-Glc => UDP-Galf (M01004)
GDP-Man biosynthesis, Fru-6P => GDP-Man (M01000)
